Pathway: 2-Oxocarboxylic acid metabolism - Thermobifida fusca
KEGG pathway tfu01210
Organism: Thermobifida fusca (Prokaryotes > Bacteria > Actinomycetota > Thermobifida)
The steps and any description are KEGG's general ones. This genome's genes are matched to them by orthology.
Class: Pathway map

2-Oxocarboxylic acids, also called 2-oxo acids and alpha-keto acids, are the most elementary set of metabolites that includes pyruvate (2-oxopropanoate), 2-oxobutanoate, oxaloacetate (2-oxosuccinate) and 2-oxoglutarate. This diagram illustrates the architecture of chain extension and modification reaction modules for 2-oxocarboxylic acids. The chain extension module RM001 is a tricarboxylic pathway where acetyl-CoA derived carbon is used to extend the chain length by one. The chain modification modules RM002 (including RM032) and RM033, together with a reductive amination step (RC00006 or RC00036), generate basic and branched-chain amino acids, respectively. The modification module RM030 is used in the biosynthesis of glucosinolates, a class of plant secondary metabolites, for conversion to oxime followed by addition of thio-glucose moiety. Furthermore, the chain extension from 2-oxoadipate to 2-oxosuberate is followed by coenzyme B biosynthesis in methonogenic archaea.

Valine/isoleucine biosynthesis, pyruvate => valine / 2-oxobutanoate => isoleucine (module M00019, complete in this genome):
1) Pyruvate => (S)-2-Acetolactate. (S)-2-Acetolactate + CO2 <=> 2 Pyruvate (R00226, EC 2.2.1.6). Catalysed by acetolactate synthase I/II/III large subunit: Tfu_0611; acetolactate synthase I/III small subunit: Tfu_0612.
2) (S)-2-Acetolactate <=> 3-Hydroxy-3-methyl-2-oxobutanoic acid (R05071, EC 1.1.1.86). Catalysed by ketol-acid reductoisomerase: Tfu_0613.
3) 3-Hydroxy-3-methyl-2-oxobutanoic acid => (R)-2,3-Dihydroxy-3-methylbutanoate. (R)-2,3-Dihydroxy-3-methylbutanoate + NADP+ <=> 3-Hydroxy-3-methyl-2-oxobutanoic acid + NADPH + H+ (R04440, EC 1.1.1.86). Catalysed by ketol-acid reductoisomerase: Tfu_0613.
* Alternative to steps 2-3: (S)-2-Acetolactate => (R)-2,3-Dihydroxy-3-methylbutanoate. (R)-2,3-Dihydroxy-3-methylbutanoate + NADP+ <=> (S)-2-Acetolactate + NADPH + H+ (R04439, EC 1.1.1.86). Catalysed by ketol-acid reductoisomerase: Tfu_0613.
4) (R)-2,3-Dihydroxy-3-methylbutanoate => 3-Methyl-2-oxobutanoic acid. (R)-2,3-Dihydroxy-3-methylbutanoate <=> 3-Methyl-2-oxobutanoic acid + H2O (R04441, EC 4.2.1.9). Catalysed by dihydroxy-acid dehydratase: Tfu_2209.
5) 3-Methyl-2-oxobutanoic acid <=> L-Valine. L-Valine + 2-Oxoglutarate <=> 3-Methyl-2-oxobutanoic acid + L-Glutamate (R01214, EC 2.6.1.42). Catalysed by branched-chain amino acid aminotransferase: Tfu_0616, Tfu_2112.
6) New starting compound: 2-Oxobutanoate => (S)-2-Aceto-2-hydroxybutanoate. Pyruvate + 2-Oxobutanoate <=> (S)-2-Aceto-2-hydroxybutanoate + CO2 (R08648, EC 2.2.1.6). Catalysed by acetolactate synthase I/II/III large subunit: Tfu_0611; acetolactate synthase I/III small subunit: Tfu_0612.
7) (S)-2-Aceto-2-hydroxybutanoate <=> (R)-3-Hydroxy-3-methyl-2-oxopentanoate (R05069, EC 1.1.1.86). Catalysed by ketol-acid reductoisomerase: Tfu_0613.
8) (R)-3-Hydroxy-3-methyl-2-oxopentanoate => (R)-2,3-Dihydroxy-3-methylpentanoate. (R)-2,3-Dihydroxy-3-methylpentanoate + NADP+ <=> (R)-3-Hydroxy-3-methyl-2-oxopentanoate + NADPH + H+ (R05068, EC 1.1.1.86). Catalysed by ketol-acid reductoisomerase: Tfu_0613.
9) (R)-2,3-Dihydroxy-3-methylpentanoate => (S)-3-Methyl-2-oxopentanoic acid. (R)-2,3-Dihydroxy-3-methylpentanoate <=> (S)-3-Methyl-2-oxopentanoic acid + H2O (R05070, EC 4.2.1.9). Catalysed by dihydroxy-acid dehydratase: Tfu_2209.
10) (S)-3-Methyl-2-oxopentanoic acid <=> L-Isoleucine. L-Isoleucine + 2-Oxoglutarate <=> (S)-3-Methyl-2-oxopentanoic acid + L-Glutamate (R02199, EC 2.6.1.42). Catalysed by branched-chain amino acid aminotransferase: Tfu_0616, Tfu_2112.

Citrate cycle, first carbon oxidation, oxaloacetate => 2-oxoglutarate (module M00010, complete in this genome):
1) Oxaloacetate + Acetyl-CoA => Citrate. Citrate + CoA <=> Acetyl-CoA + H2O + Oxaloacetate (R00351, EC 2.3.3.1). Catalysed by citrate synthase: Tfu_0247.
2) Citrate => Isocitrate. Citrate <=> cis-Aconitate + H2O (R01325, EC 4.2.1.3). Catalysed by aconitate hydratase A / 2-methylisocitrate dehydratase: Tfu_1925. Then: Isocitrate <=> cis-Aconitate + H2O (R01900, EC 4.2.1.3). Catalysed by aconitate hydratase A / 2-methylisocitrate dehydratase: Tfu_1925. Alternatively: Citrate <=> Isocitrate (R01324, EC 4.2.1.3). Catalysed by aconitate hydratase A / 2-methylisocitrate dehydratase: Tfu_1925.
3) Isocitrate => 2-Oxoglutarate. Isocitrate + NADP+ <=> Oxalosuccinate + NADPH + H+ (R01899, EC 1.1.1.42). Catalysed by isocitrate dehydrogenase: Tfu_2568. Then: Oxalosuccinate <=> 2-Oxoglutarate + CO2 (R00268, EC 1.1.1.42). Catalysed by isocitrate dehydrogenase: Tfu_2568. Alternatively: Isocitrate + NADP+ <=> 2-Oxoglutarate + CO2 + NADPH + H+ (R00267, EC 1.1.1.42). Catalysed by isocitrate dehydrogenase: Tfu_2568.

Ornithine biosynthesis, glutamate => ornithine (module M00028, complete in this genome):
1) L-Glutamate => N-Acetyl-L-glutamate. Acetyl-CoA + L-Glutamate <=> CoA + N-Acetyl-L-glutamate (R00259, EC 2.3.1.1). Catalysed by amino-acid N-acetyltransferase: Tfu_2879; glutamate N-acetyltransferase / amino-acid N-acetyltransferase: Tfu_2056.
2) N-Acetyl-L-glutamate => N-Acetyl-L-glutamate 5-phosphate. ATP + N-Acetyl-L-glutamate <=> ADP + N-Acetyl-L-glutamate 5-phosphate (R02649, EC 2.7.2.8). Catalysed by acetylglutamate kinase: Tfu_2055.
3) N-Acetyl-L-glutamate 5-phosphate => N-Acetyl-L-glutamate 5-semialdehyde. N-Acetyl-L-glutamate 5-semialdehyde + Orthophosphate + NADP+ <=> N-Acetyl-L-glutamate 5-phosphate + NADPH + H+ (R03443, EC 1.2.1.38). Catalysed by N-acetyl-gamma-glutamyl-phosphate reductase: Tfu_2057.
4) N-Acetyl-L-glutamate 5-semialdehyde => N-Acetylornithine. N-Acetylornithine + 2-Oxoglutarate <=> N-Acetyl-L-glutamate 5-semialdehyde + L-Glutamate (R02283, EC 2.6.1.11). Catalysed by acetylornithine/N-succinyldiaminopimelate aminotransferase: Tfu_2054.
5) N-Acetylornithine => L-Ornithine. N-Acetylornithine + L-Glutamate <=> L-Ornithine + N-Acetyl-L-glutamate (R02282, EC 2.3.1.35). Catalysed by glutamate N-acetyltransferase / amino-acid N-acetyltransferase: Tfu_2056.

Leucine biosynthesis, 2-oxoisovalerate => 2-oxoisocaproate (module M00432, complete in this genome):
1) 3-Methyl-2-oxobutanoic acid + Acetyl-CoA => alpha-Isopropylmalate. alpha-Isopropylmalate + CoA <=> Acetyl-CoA + 3-Methyl-2-oxobutanoic acid + H2O (R01213, EC 2.3.3.13). Catalysed by 2-isopropylmalate synthase: Tfu_0617, Tfu_0850.
2) alpha-Isopropylmalate => (2R,3S)-3-Isopropylmalate. alpha-Isopropylmalate <=> 2-Isopropylmaleate + H2O (R03968, EC 4.2.1.33). Catalysed by 3-isopropylmalate/(R)-2-methylmalate dehydratase large subunit: Tfu_0626; 3-isopropylmalate/(R)-2-methylmalate dehydratase small subunit: Tfu_0627. Then: (2R,3S)-3-Isopropylmalate <=> 2-Isopropylmaleate + H2O (R04001, EC 4.2.1.33). Catalysed by 3-isopropylmalate/(R)-2-methylmalate dehydratase large subunit: Tfu_0626; 3-isopropylmalate/(R)-2-methylmalate dehydratase small subunit: Tfu_0627.
3) (2R,3S)-3-Isopropylmalate => 4-Methyl-2-oxopentanoate. (2R,3S)-3-Isopropylmalate + NAD+ <=> (2S)-2-Isopropyl-3-oxosuccinate + NADH + H+ (R04426, EC 1.1.1.85). Catalysed by 3-isopropylmalate dehydrogenase: Tfu_0615. Then: 4-Methyl-2-oxopentanoate + CO2 <=> (2S)-2-Isopropyl-3-oxosuccinate (R01652). Non-enzymatic.

Ectoine biosynthesis, aspartate => ectoine (module M00033, complete in this genome):
1) L-Aspartate => 4-Phospho-L-aspartate. ATP + L-Aspartate <=> ADP + 4-Phospho-L-aspartate (R00480, EC 2.7.2.4). Catalysed by aspartate kinase: Tfu_0043.
2) 4-Phospho-L-aspartate => L-Aspartate 4-semialdehyde. L-Aspartate 4-semialdehyde + Orthophosphate + NADP+ <=> 4-Phospho-L-aspartate + NADPH + H+ (R02291, EC 1.2.1.11). Catalysed by aspartate-semialdehyde dehydrogenase: Tfu_0042.
3) L-Aspartate 4-semialdehyde => L-2,4-Diaminobutanoate. L-Glutamate + L-Aspartate 4-semialdehyde <=> 2-Oxoglutarate + L-2,4-Diaminobutanoate (R06977, EC 2.6.1.76). Catalysed by diaminobutyrate-2-oxoglutarate transaminase: Tfu_0301.
4) L-2,4-Diaminobutanoate => N(gamma)-Acetyldiaminobutyrate. L-2,4-Diaminobutanoate + Acetyl-CoA <=> N(gamma)-Acetyldiaminobutyrate + CoA (R06978, EC 2.3.1.178). Catalysed by L-2,4-diaminobutyric acid acetyltransferase: Tfu_0300.
5) N(gamma)-Acetyldiaminobutyrate => Ectoine. N(gamma)-Acetyldiaminobutyrate <=> H2O + Ectoine (R06979, EC 4.2.1.108). Catalysed by L-ectoine synthase: Tfu_0302.

Isoleucine biosynthesis, pyruvate => 2-oxobutanoate (module M00535, partly present):
1) Pyruvate => (R)-2-Methylmalate. Reaction R07399. No gene is listed for this step.
2) (R)-2-Methylmalate => 2-Methylmaleate. (R)-2-Methylmalate <=> 2-Methylmaleate + H2O (R03896, EC 4.2.1.35). Catalysed by 3-isopropylmalate/(R)-2-methylmalate dehydratase large subunit: Tfu_0626; 3-isopropylmalate/(R)-2-methylmalate dehydratase small subunit: Tfu_0627.
3) 2-Methylmaleate => D-erythro-3-Methylmalate. 2-Methylmaleate + H2O <=> D-erythro-3-Methylmalate (R03898, EC 4.2.1.35). Catalysed by 3-isopropylmalate/(R)-2-methylmalate dehydratase large subunit: Tfu_0626; 3-isopropylmalate/(R)-2-methylmalate dehydratase small subunit: Tfu_0627.
4) D-erythro-3-Methylmalate => 2-Oxobutanoate. 2-Oxobutanoate + CO2 + NADH + H+ <=> D-erythro-3-Methylmalate + NAD+ (R00994, EC 1.1.1.85). Catalysed by 3-isopropylmalate dehydrogenase: Tfu_0615.

Further reactions:
* Links 2-Oxoglutarate + L-Phenylalanine and L-Glutamate + Phenylpyruvate. L-Phenylalanine + 2-Oxoglutarate <=> Phenylpyruvate + L-Glutamate (R00694, EC 2.6.1.1). Catalysed by aspartate aminotransferase: Tfu_2253, Tfu_2661.
* Links 2-Oxoglutarate + L-Tyrosine and L-Glutamate + 3-(4-Hydroxyphenyl)pyruvate. L-Tyrosine + 2-Oxoglutarate <=> 3-(4-Hydroxyphenyl)pyruvate + L-Glutamate (R00734, EC 2.6.1.1). Catalysed by aspartate aminotransferase: Tfu_2253, Tfu_2661.
* 2-Oxoglutarate => Succinyl-CoA. 2 Reduced ferredoxin + Succinyl-CoA + CO2 + 2 H+ <=> 2 Oxidized ferredoxin + 2-Oxoglutarate + CoA (R01197, EC 1.2.7.11, 1.2.7.3). Catalysed by 2-oxoglutarate/2-oxoacid ferredoxin oxidoreductase subunit alpha: Tfu_2674; 2-oxoglutarate/2-oxoacid ferredoxin oxidoreductase subunit beta: Tfu_2675.
* 2-Oxoglutarate => Succinyl-CoA. 2-Oxoglutarate + CoA + NAD+ <=> Succinyl-CoA + CO2 + NADH + H+ (R08549, EC 1.2.1.105). Catalysed by dihydrolipoyl dehydrogenase: Tfu_0994; multifunctional 2-oxoglutarate metabolism enzyme: Tfu_0566.
* 2-Oxoadipate => Glutaryl-CoA. 2-Oxoadipate + CoA + NAD+ <=> Glutaryl-CoA + CO2 + NADH + H+ (R01933, EC 1.2.1.-). Catalysed by dihydrolipoyl dehydrogenase: Tfu_0994.
* 2-Oxoadipate <=> L-2-Aminoadipate. L-2-Aminoadipate + 2-Oxoglutarate <=> 2-Oxoadipate + L-Glutamate (R01939, EC 2.6.1.39). Catalysed by 2-aminoadipate transaminase: Tfu_1641.
* Pyruvate => Acetyl-CoA. Pyruvate + CoA + NAD+ <=> Acetyl-CoA + CO2 + NADH + H+ (R00209, EC 1.2.1.104). Catalysed by pyruvate dehydrogenase E1 component subunit alpha: Tfu_3049; pyruvate dehydrogenase E1 component subunit beta: Tfu_3050; dihydrolipoyl dehydrogenase: Tfu_0994; pyruvate dehydrogenase E2 component (dihydrolipoyllysine-residue acetyltransferase): Tfu_0993, Tfu_3051.
* Pyruvate => Acetyl-CoA. 2 Reduced ferredoxin + Acetyl-CoA + CO2 + 2 H+ <=> 2 Oxidized ferredoxin + Pyruvate + CoA (R01196, EC 1.2.7.11). Catalysed by 2-oxoglutarate/2-oxoacid ferredoxin oxidoreductase subunit alpha: Tfu_2674; 2-oxoglutarate/2-oxoacid ferredoxin oxidoreductase subunit beta: Tfu_2675.
* 3-Methyl-2-oxobutanoic acid => 2-Methylpropanoyl-CoA. 3-Methyl-2-oxobutanoic acid + CoA + NAD+ <=> 2-Methylpropanoyl-CoA + CO2 + NADH + H+ (R01210, EC 1.2.1.25). Catalysed by 2-oxoisovalerate dehydrogenase E1 component subunit alpha: Tfu_0180; 2-oxoisovalerate dehydrogenase E1 component subunit beta: Tfu_0181; dihydrolipoyl dehydrogenase: Tfu_0994; 2-oxoisovalerate dehydrogenase E2 component (dihydrolipoyl transacylase): Tfu_0182.
* 2-Oxobutanoate <=> (S)-2-Aminobutanoate. (S)-2-Aminobutanoate + 2-Oxoglutarate <=> 2-Oxobutanoate + L-Glutamate (R10991, EC 2.6.1.42). Catalysed by branched-chain amino acid aminotransferase: Tfu_0616, Tfu_2112.
* (S)-3-Methyl-2-oxopentanoic acid => (S)-2-Methylbutanoyl-CoA. (S)-3-Methyl-2-oxopentanoic acid + CoA + NAD+ <=> (S)-2-Methylbutanoyl-CoA + CO2 + NADH + H+ (R03171, EC 1.2.1.25). Catalysed by 2-oxoisovalerate dehydrogenase E1 component subunit alpha: Tfu_0180; 2-oxoisovalerate dehydrogenase E1 component subunit beta: Tfu_0181; dihydrolipoyl dehydrogenase: Tfu_0994; 2-oxoisovalerate dehydrogenase E2 component (dihydrolipoyl transacylase): Tfu_0182.
* Oxaloacetate <=> L-Aspartate. L-Aspartate + 2-Oxoglutarate <=> Oxaloacetate + L-Glutamate (R00355, EC 2.6.1.1). Catalysed by aspartate aminotransferase: Tfu_2253, Tfu_2661.
* alpha-Isopropylmalate => (2R,3S)-3-Isopropylmalate. (2R,3S)-3-Isopropylmalate <=> alpha-Isopropylmalate (R10170, EC 4.2.1.33). Catalysed by 3-isopropylmalate/(R)-2-methylmalate dehydratase large subunit: Tfu_0626; 3-isopropylmalate/(R)-2-methylmalate dehydratase small subunit: Tfu_0627.
* (2R,3S)-3-Isopropylmalate => 4-Methyl-2-oxopentanoate. (2R,3S)-3-Isopropylmalate + NAD+ <=> 4-Methyl-2-oxopentanoate + CO2 + NADH + H+ (R10052, EC 1.1.1.85). Catalysed by 3-isopropylmalate dehydrogenase: Tfu_0615.
* 4-Methyl-2-oxopentanoate <=> L-Leucine. L-Leucine + 2-Oxoglutarate <=> 4-Methyl-2-oxopentanoate + L-Glutamate (R01090, EC 2.6.1.42). Catalysed by branched-chain amino acid aminotransferase: Tfu_0616, Tfu_2112.
* 4-Methyl-2-oxopentanoate => 3-Methylbutanoyl-CoA. 4-Methyl-2-oxopentanoate + CoA + NAD+ <=> 3-Methylbutanoyl-CoA + CO2 + NADH + H+ (R01651, EC 1.2.1.25). Catalysed by 2-oxoisovalerate dehydrogenase E1 component subunit alpha: Tfu_0180; 2-oxoisovalerate dehydrogenase E1 component subunit beta: Tfu_0181; dihydrolipoyl dehydrogenase: Tfu_0994; 2-oxoisovalerate dehydrogenase E2 component (dihydrolipoyl transacylase): Tfu_0182.
* L-Alanine <=> Pyruvate. L-Alanine + Glyoxylate <=> Pyruvate + Glycine (R00369, EC 2.6.1.-). Catalysed by 2-aminoadipate transaminase: Tfu_1641.
* 2-(2'-Methylthio)ethylmalic acid <=> 3-(2'-Methylthio)ethylmalic acid (R08620, EC 4.2.1.170). Catalysed by 3-isopropylmalate/(R)-2-methylmalate dehydratase large subunit: Tfu_0626.
* Links 2-Oxo-5-methylthiopentanoic acid and Homomethionine. 2-Oxo-5-methylthiopentanoic acid + L-Amino acid <=> Homomethionine + 2-Oxo acid (R08622, EC 2.6.1.-). Catalysed by branched-chain amino acid aminotransferase: Tfu_0616, Tfu_2112.
* 2-(3'-Methylthio)propylmalic acid <=> 3-(3'-Methylthio)propylmalic acid (R08624, EC 4.2.1.170). Catalysed by 3-isopropylmalate/(R)-2-methylmalate dehydratase large subunit: Tfu_0626.
* Links 2-Oxo-6-methylthiohexanoic acid and Dihomomethionine. 2-Oxo-6-methylthiohexanoic acid + L-Amino acid <=> Dihomomethionine + 2-Oxo acid (R08626, EC 2.6.1.-). Catalysed by branched-chain amino acid aminotransferase: Tfu_0616, Tfu_2112.
* 2-(4'-Methylthio)butylmalic acid <=> 3-(4'-Methylthio)butylmalic acid (R08628, EC 4.2.1.170). Catalysed by 3-isopropylmalate/(R)-2-methylmalate dehydratase large subunit: Tfu_0626.
* 2-(5'-Methylthio)pentylmalic acid <=> 3-(5'-Methylthio)pentylmalic acid (R08634, EC 4.2.1.170). Catalysed by 3-isopropylmalate/(R)-2-methylmalate dehydratase large subunit: Tfu_0626.
* 2-(6'-Methylthio)hexylmalic acid <=> 3-(6'-Methylthio)hexylmalic acid (R08641, EC 4.2.1.170). Catalysed by 3-isopropylmalate/(R)-2-methylmalate dehydratase large subunit: Tfu_0626.
* 2-(7'-Methylthio)heptylmalic acid <=> 3-(7'-Methylthio)heptylmalic acid (R08645, EC 4.2.1.170). Catalysed by 3-isopropylmalate/(R)-2-methylmalate dehydratase large subunit: Tfu_0626.

Modules complete in this genome:
* Valine/isoleucine biosynthesis, pyruvate => valine / 2-oxobutanoate => isoleucine (M00019)
* Ornithine biosynthesis, glutamate => ornithine (M00028)
* Ectoine biosynthesis, aspartate => ectoine (M00033)
* Citrate cycle, first carbon oxidation, oxaloacetate => 2-oxoglutarate (M00010)
* Citrate cycle, second carbon oxidation, 2-oxoglutarate => oxaloacetate (M00011)
* Leucine biosynthesis, 2-oxoisovalerate => 2-oxoisocaproate (M00432)
* Pyruvate oxidation, pyruvate => acetyl-CoA (M00307)

Related pathways:
* Citrate cycle (TCA cycle); Arginine biosynthesis; Alanine, aspartate and glutamate metabolism; Glycine, serine and threonine metabolism; Cysteine and methionine metabolism; Valine, leucine and isoleucine biosynthesis; Lysine biosynthesis; Lysine degradation; Pyruvate metabolism; Propanoate metabolism; Methane metabolism
